ecYeastGEM_Std (SysBioChalmers/workshops): genome-scale metabolic model of Saccharomyces cerevisiae S288C
File ecYeastGEM_Std.mat in the GitHub repository SysBioChalmers/workshops.

The model has 8028 reactions, 4153 metabolites and 1132 genes. Metabolites by compartment: cytoplasm 2019, mitochondrion 352, endoplasmic reticulum membrane 311, extracellular 251, lipid particle 215, cell envelope 185, endoplasmic reticulum 158, mitochondrial membrane 145, peroxisome 134, nucleus 88, vacuolar membrane 86, Golgi membrane 79, Golgi 72, vacuole 58.

Subsystems (reactions, genes):
- Reactions with no subsystem: 4168, 1104
- Biosynthesis of secondary metabolites: 1125, 293
- Glycerophospholipid metabolism: 1019, 41
- Glycerolipid metabolism: 731, 29
- Biosynthesis of antibiotics: 538, 219
- Exchange and demand reactions: 475, 0
- Phosphatidylinositol signaling system: 400, 22
- Steroid biosynthesis: 374, 25
- Inositol phosphate metabolism: 371, 22
- Biosynthesis of amino acids: 262, 121
- Carbon metabolism: 231, 106
- Gluconeogenesis: 204, 60
- Glycolysis: 204, 60
- Fatty acid degradation: 190, 19
- Fatty acid metabolism: 186, 24
- Peroxisome: 159, 21
- Purine metabolism: 159, 62
- Pyrimidine metabolism: 109, 37
- Sphingolipid metabolism: 100, 16
- Fatty acid biosynthesis: 100, 13
- 2-Oxocarboxylic acid metabolism: 98, 36
- Biosynthesis of unsaturated fatty acids: 92, 11
- Terpenoid backbone biosynthesis: 86, 15
- Pyruvate metabolism: 84, 47
- Tyrosine metabolism: 84, 19
- Cysteine and methionine metabolism: 83, 39
- Starch and sucrose metabolism: 71, 40
- Glycine, serine and threonine metabolism: 67, 36
- Glutathione metabolism: 67, 28
- Pentose phosphate pathway: 66, 25
- Amino sugar and nucleotide sugar metabolism: 64, 26
- Valine, leucine and isoleucine degradation: 63, 19
- Autophagy - yeast: 62, 13
- Citrate cycle (TCA cycle): 56, 34
- Nicotinate and nicotinamide metabolism: 55, 24
- Fatty acid elongation: 54, 8
- MAPK signaling pathway - yeast: 53, 13
- Galactose metabolism: 53, 21
- Glyoxylate and dicarboxylate metabolism: 52, 30
- Phenylalanine, tyrosine and tryptophan biosynthesis: 48, 19
- One carbon pool by folate: 48, 20
- Fructose and mannose metabolism: 46, 20
- Alanine, aspartate and glutamate metabolism: 45, 26
- Tryptophan metabolism: 45, 22
- Aminoacyl-tRNA biosynthesis: 42, 38
- Arginine and proline metabolism: 41, 18
- Phenylalanine metabolism: 41, 13
- Pantothenate and CoA biosynthesis: 37, 18
- Valine, leucine and isoleucine biosynthesis: 36, 12
- Pentose and glucuronate interconversions: 36, 13
- Arginine biosynthesis: 34, 16
- Phosphonate and phosphinate metabolism: 34, 4
- Histidine metabolism: 33, 13
- Propanoate metabolism: 33, 22
- Sulfur metabolism: 32, 46
- Lysine biosynthesis: 31, 15
- beta-Alanine metabolism: 31, 12
- Oxidative phosphorylation: 30, 82
- Thiamine metabolism: 26, 13
- Selenocompound metabolism: 25, 16
- Endocytosis: 24, 2
- Lysine degradation: 23, 13
- Ubiquinone and other terpenoid-quinone biosynthesis: 19, 11
- Glycosylphosphatidylinositol (GPI)-anchor biosynthesis: 18, 9
- RNA degradation: 18, 7
- Phagosome: 18, 17
- Butanoate metabolism: 17, 8
- Folate biosynthesis: 17, 9
- Riboflavin metabolism: 16, 12
- Mitophagy - yeast: 16, 1
- AGE-RAGE signaling pathway in diabetic complications: 16, 1
- Porphyrin and chlorophyll metabolism: 14, 13
- Biotin metabolism: 14, 8
- Other types of O-glycan biosynthesis: 14, 13
- ABC transporters: 10, 2
- Longevity regulating pathway - multiple species: 10, 9
- Various types of N-glycan biosynthesis: 10, 9
- Vitamin B6 metabolism: 9, 4
- Autophagy - other: 8, 2
- C5-Branched dibasic acid metabolism: 7, 3
- Synthesis and degradation of ketone bodies: 6, 2
- Nitrogen metabolism: 6, 5
- Meiosis - yeast: 5, 22
- Cell cycle - yeast: 5, 4
- Mannose type O-glycan biosynthesis: 5, 5
- Monobactam biosynthesis: 3, 3
- N-Glycan biosynthesis: 3, 3
- Taurine and hypotaurine metabolism: 3, 3
- Sulfur relay system: 3, 3
- Sesquiterpenoid and triterpenoid biosynthesis: 3, 2
- Atrazine degradation: 2, 1
- Carbapenem biosynthesis: 2, 2

Biomass reaction biomass pseudoreaction: 57.2471 ATP + 57.2471 H2O + lipid + 0.00099 riboflavin + 0.02 sulphate + 1e-06 heme a + protein + carbohydrate + RNA + DNA => 57.2471 ADP + biomass + 57.2471 H+ + 57.2471 phosphate